One subsystem of bg11-EX_photon_e:127.48-EX_fe2_e:6.61eminus05-EX_fe3_e:6.02eminus05-deletion_IsiA_28h_mv_30Context_Model (extrevaro/e-merlin), a genome-scale metabolic model of an organism or community that the file does not name: 14 reactions and 17 genes.
The model file names no subsystems; reactions are grouped by the subsystem or pathway that their identifiers have in BiGG, VMH, KEGG or MetaCyc, so a group may be only a fragment of its pathway.

- H+ + NADH + D-Glyceraldehyde <-> NAD+ + Glycerol in the cytosol. Alcohol dehydrogenase (glycerol) (EC 1.1.1.21, 1.1.1.72), encoded by SGL_RS04900.
- NAD+ + Glycerol -> H+ + NADH + Dihydroxyacetone in the cytosol. Glycerol dehydrogenase (EC 1.1.1.6), encoded by SGL_RS11025.
- ATP C10H12N5O13P3 + Glycerol -> ADP C10H12N5O10P2 + H+ + Glycerol 3-phosphate in the cytosol. Glycerol kinase (EC 2.7.1.30), encoded by SGL_RS11095.
- ATP C10H12N5O13P3 + D-Fructose -> ADP C10H12N5O10P2 + H+ + D-Fructose 6-phosphate in the cytosol. Hexokinase (D-fructose:ATP) (EC 2.7.1.1, 2.7.1.4), encoded by SGL_RS06955.
- H+ + NADH + Hydroxypyruvate -> NAD+ + (R)-Glycerate in the cytosol. Hydroxypyruvate reductase (NADH) (EC 1.1.1.26, 1.1.1.29, 1.1.1.81), encoded by SGL_RS08600 or SGL_RS17385.
- H+ + NADH + 2-Hydroxy-3-oxopropanoate <-> NAD+ + (R)-Glycerate in the cytosol. Tartronate semialdehyde reductase (EC 1.1.1, 1.1.1.60), encoded by SGL_RS13640.
- H+ + NADH + L-Lactaldehyde <-> NAD+ + (S)-Propane-1,2-diol in the cytosol. Lacaldehyde reductase (S-propane-1,2-diol forming) (EC 1.1.1.77), encoded by SGL_RS15360.
- 2-Deoxy-D-ribose 5-phosphate -> Acetaldehyde + Glyceraldehyde 3-phosphate in the cytosol. Deoxyribose-phosphate aldolase (EC 4.1.2.4), encoded by SGL_RS07490.
- H2O + NAD+ + Acetaldehyde <-> 2 H+ + NADH + Acetate in the cytosol. Aldehyde dehydrogenase (acetaldehyde, NAD) (EC 1.2.1.3, 1.2.1.5), encoded by SGL_RS15360.
- D-Mannose 1-phosphate <-> D-Mannose 6-phosphate in the cytosol. Phosphomannomutase (EC 5.4.2.8), encoded by SGL_RS09775 or SGL_RS17400.
- Alpha-D-Ribose 1-phosphate <-> Alpha-D-Ribose 5-phosphate in the cytosol. Phosphopentomutase (EC 5.4.2, 5.4.2.2, 5.4.2.7), encoded by SGL_RS07655.
- D-Glucose 1-phosphate <-> D-Glucose 6-phosphate in the cytosol. Phosphoglucomutase (EC 5.4.2.2, 5.4.2.5, 5.4.2.8), encoded by SGL_RS17740.
- H2O + 2-Phosphoglycolate -> Phosphate + Glycolate C2H3O3 in the cytosol. Phosphoglycolate phosphatase (EC 3.1.3.18), encoded by SGL_RS04365 or SGL_RS06975 or SGL_RS18055.
- UDPglucose <-> UDPgalactose in the cytosol. UDPglucose 4-epimerase (EC 5.1.3.2), encoded by SGL_RS08980.

Genes: SGL_RS04900, SGL_RS15360, SGL_RS11025, SGL_RS11095, SGL_RS06955, SGL_RS08600, SGL_RS17385, SGL_RS07490, SGL_RS09775, SGL_RS17400, SGL_RS07655, SGL_RS17740, SGL_RS13640, SGL_RS04365, SGL_RS06975, SGL_RS18055, SGL_RS08980

Subsystem: Alternate Carbon Metabolism